Biotin metabolism in Chlamydia psittaci 08DC60
Subsystem of Path2Models BMID000000142238, a genome-scale metabolic model of Chlamydia psittaci 08DC60. It holds 15 reactions and 10 genes.
The model assigns no subsystems; reactions are grouped by the KEGG pathway of their KEGG reaction, so a group may be only a fragment of its pathway. Arrows are two-way because the pipeline did not curate directions.

reaction | equation | compartment | EC | gene rule | PMID
Biotinyl-5'-AMP:apo-[carboxylase] ligase (AMP-forming) | H(+) + AMP + Holo-[carboxylase] ⇌ biotinyl-5'-AMP + Apo-[carboxylase] | intracellular | 6.3.4.10, 6.3.4.11, 6.3.4.15, 6.3.4.9 | CPS0D_0972 | -
biotin:CoA ligase (AMP-forming) | H(+) + ATP + biotin ⇌ diphosphate(3-) + biotinyl-5'-AMP | intracellular | 6.2.1.11, 6.3.4.10, 6.3.4.11, 6.3.4.15, 6.3.4.9 | CPS0D_0972 | -
dethiobiotin:sulfur sulfurtransferase | 2 H(+) + dethiobiotin(1-) + 2 S-adenosyl-L-methionine + 2 e(-) + a sulfur acceptor ⇌ biotin + 2 5'-deoxyadenosine + 2 L-methionine zwitterion | intracellular | 2.8.1.6 | CPS0D_0777 | -
7,8-Diaminononanoate:carbon-dioxide cyclo-ligase | 3 H(+) + dethiobiotin(1-) + ADP + phosphate ⇌ 7,8-diaminononanoate cation + CO(2) + ATP | intracellular | 6.3.3.3 | CPS0D_0779 | -
6-Carboxyhexanoyl-CoA:L-alanine C-carboxyhexanoyltransferase (decarboxylating) | H(+) + L-alanine zwitterion + pimeloyl-CoA(5-) ⇌ 8-amino-7-oxononanoic acid zwitterion + CoA + CO(2) | intracellular | 2.3.1.47 | CPS0D_0778 or CPS0D_1105 | -
S-Adenosyl-L-methionine:8-amino-7-oxononanoate aminotransferase | 8-amino-7-oxononanoic acid zwitterion + S-adenosyl-L-methionine ⇌ 7,8-diaminononanoate cation + S-adenosyl-4-methylthio-2-oxobutanoate | intracellular | 2.6.1.62 | CPS0D_0780 | -
RXN-11484.c | 8-amino-7-oxononanoic acid zwitterion + CO(2) + holo-[acyl-carrier protein] ⇌ Pimelyl-[acyl-carrier protein] + L-alanine zwitterion | intracellular | 2.3.1.47 | CPS0D_0778 or CPS0D_1105 | -
glutaryl-[acp]-methyl-ester:malonyl-[acyl-carrier protein] C-acyltransferase (decarboxylating) | CO(2) + holo-[acyl-carrier protein] + 3-Ketopimeloyl-[acp] methyl ester ⇌ carboxyacetyl-[acyl-carrier protein] + Glutaryl-[acp] methyl ester | intracellular | 2.3.1.179, 2.3.1.41 | CPS0D_0915 | -
glutaryl-[acp]-methyl-ester:NADP+ oxidoreductase | H(+) + NADPH + Enoylglutaryl-[acp] methyl ester ⇌ NADP(+) + Glutaryl-[acp] methyl ester | intracellular | 1.3.1.10 | CPS0D_0425 | -
3-hydroxyglutaryl-[acp]-methyl-ester:NADP+ oxidoreductase | H(+) + NADPH + 3-Ketoglutaryl-[acp] methyl ester ⇌ NADP(+) + 3-Hydroxyglutaryl-[acp] methyl ester | intracellular | 1.1.1.100 | CPS0D_0533 | -
3-hydroxyglutaryl-[acp]-methyl-ester hydro-lyase | H2O + Enoylglutaryl-[acp] methyl ester ⇌ 3-Hydroxyglutaryl-[acp] methyl ester | intracellular | 4.2.1.59 | CPS0D_0101 | -
3-hydroxypimeloyl-[acp]-methyl-ester:NADP+ oxidoreductase | H(+) + NADPH + 3-Ketopimeloyl-[acp] methyl ester ⇌ NADP(+) + 3-Hydroxypimeloyl-[acp] methyl ester | intracellular | 1.1.1.100 | CPS0D_0533 | -
3-hydroxypimeloyl-[acp]-methyl-ester hydro-lyase | H2O + Enoylpimeloyl-[acp] methyl ester ⇌ 3-Hydroxypimeloyl-[acp] methyl ester | intracellular | 4.2.1.59 | CPS0D_0101 | -
pimelyl-[acyl-carrier protein]-methyl-ester:NADP+ oxidoreductase | H(+) + NADPH + Enoylpimeloyl-[acp] methyl ester ⇌ Pimelyl-[acyl-carrier protein] methyl ester + NADP(+) | intracellular | 1.3.1.10 | CPS0D_0425 | -
malonyl-[acyl-carrier protein]-methyl-ester:malonyl-[acyl-carrier protein] C-acyltransferase | CO(2) + holo-[acyl-carrier protein] + 3-Ketoglutaryl-[acp] methyl ester ⇌ carboxyacetyl-[acyl-carrier protein] + Malonyl-[acp] methyl ester | intracellular | 2.3.1.179, 2.3.1.41 | CPS0D_0915 | -